Two-component system - Mycobacterium tuberculosis CDC1551
KEGG pathway mtc02020
Organism: Mycobacterium tuberculosis CDC1551 (Prokaryotes > Bacteria > Actinomycetota > Mycobacterium)
Genes are placed on KEGG's reference pathway by orthology. The organism may not use every step.
Class: Environmental Information Processing > Signal transduction

## Interactions and regulation
  MT0866 [narL] represses expression of frdA, frdB, frdC and frdD.
  MT0866 [narL] induces expression of narG/MT1778 [narG], narH, narJ and narI.
  Orthophosphate is linked to senX3 (relation type not given).
  senX3 activates regX3 by phosphorylation.
  regX3 induces expression of pstS-1/pstS-2/pstS-3 and senX3.
  Potassium cation activates kdpD.
  kdpD activates kdpE by phosphorylation.
  kdpE induces expression of kdpA, kdpB and kdpC.
  CO is linked to MT2086 [dosT] and MT3218 [devS] (relation type not given).
  MT3218 [devS] activates MT3219 [devR] by phosphorylation.
  MT2086 [dosT] activates MT3219 [devR] by phosphorylation.
  Nitric oxide is linked to MT2086 [dosT] and MT3218 [devS] (relation type not given).
  mtrB activates mtrA by phosphorylation.
  mtrA induces expression of dnaA.
  MT1010 [mprB] activates MT1009 [mprA] by phosphorylation.
  MT1009 [mprA] induces expression of MT1011 [pepD].
  glnD activates glnB.
  Oxygen is linked to MT0925 [prrB] (relation type not given).
  MT0925 [prrB] activates MT0926 [prrA] by phosphorylation.
  tcrS activates trcR by phosphorylation.

## Genes
  senX3 (MT0509): sensor histidine kinase SenX3 [K07768; EC 2.7.13.3]
  regX3 (MT0510): DNA-binding response regulator RegX3 [K07776]
  pstS-1 (MT0955): phosphate ABC transporter, phosphate-binding protein [K02040]
  pstS-2 (MT0959): phosphate ABC transporter, phosphate-binding protein [K02040]
  pstS-3 (MT0961): phosphate ABC transporter, phosphate-binding protein [K02040]
  htrA (MT1261): heat shock protein HtrA [K04771; EC 3.4.21.107]
  kdpD (MT1057): sensor histidine kinase KdpD [K07646; EC 2.7.13.3]
  kdpE (MT1056): DNA-binding response regulator KdpE [K07667]
  kdpA (MT1058): potassium-transporting ATPase, A subunit [K01546]
  kdpB (MT1059): potassium-transporting ATPase, B subunit [K01547; EC 7.2.2.6]
  kdpC (MT1060): potassium-transporting ATPase, C subunit [K01548]
  MT1503: conserved hypothetical protein [K02259; EC 1.17.99.9]
  MT1010: sensor histidine kinase [K07653; EC 2.7.13.3]
  MT1009: DNA-binding response regulator [K07669]
  MT1011: heat shock protein HtrA, putative [K08372; EC 3.4.21.-]
  mtrB (MT3343): sensor histidine kinase MtrB [K07654; EC 2.7.13.3]
  mtrA (MT3344): DNA-binding response regulator MtrA [K07670]
  dnaA (MT0001): chromosomal replication initiator protein DnaA [K02313]
  MT0925: sensor histidine kinase [K07655; EC 2.7.13.3]
  MT0926: DNA-binding response regulator [K07671]
  tcrS (MT1061): sensor histidine kinase TcrS [K07656; EC 2.7.13.3]
  trcR (MT1062): DNA-binding response regulator TrcR [K07672]
  vanX (MT0860): D-alanyl-D-alanine dipeptidase [K08641; EC 3.4.13.22]
  citE (MT2573): citrate lyase, beta subunit [K01644; EC 4.1.3.34]
  MT3160: citrate lyase, beta subunit, putative [K01644; EC 4.1.3.34]
  sfcA (MT2394): malate oxidoreductase [K00027; EC 1.1.1.38]
  MT0866: DNA-binding response regulator, LuxR family [K07684]
  narG (MT1198): nitrate reductase, alpha subunit [K00370; EC 1.7.5.1, 1.7.99.-]
  MT1778: nitrate reductase-related protein [K00370; EC 1.7.5.1, 1.7.99.-]
  narH (MT1199): nitrate reductase, beta subunit [K00371; EC 1.7.5.1, 1.7.99.-]
  narI (MT1201): nitrate reductase, gamma subunit [K00374; EC 1.7.5.1, 1.7.99.-]
  narJ (MT1200): nitrate reductase, delta subunit [K00373]
  frdA (MT1603): fumarate reductase, flavoprotein subunit [K00244; EC 1.3.5.1]
  frdB (MT1604): fumarate reductase, iron-sulfur protein [K00245; EC 1.3.5.1]
  frdC (MT1605): fumarate reductase, 15 kDa hydrophobic membrane anchor protein [K00246]
  frdD (MT1606): fumarate reductase, 13 kDa hydrophobic membrane anchor protein [K00247]
  MT3218: GAF family protein [K07682; EC 2.7.13.3]
  MT2086: GAF family protein [K27105; EC 2.7.13.3]
  MT3219: DNA-binding response regulator, LuxR family [K07695]
  MT3759: secretory protein, putative [K02283; EC 7.4.2.8]
  MT3758: hypothetical protein [K12510]
  glnD (MT2986): protein-pII uridylyltransferase [K00990; EC 2.7.7.59]
  glnB (MT2987): nitrogen regulatory protein P-II [K04751]
  MT1927: glutamine synthetase, putative [K01915; EC 6.3.1.2]
  glnA-1 (MT2278): glutamine synthetase [K01915; EC 6.3.1.2]
  glnA-2 (MT2280): glutamine synthetase [K01915; EC 6.3.1.2]
  MT2928: glutamine synthetase, putative [K01915; EC 6.3.1.2]
  MT0257: thiolase [K00626; EC 2.3.1.9]
  MT0882: thiolase [K00626; EC 2.3.1.9]
  MT0939: thiolase [K00626; EC 2.3.1.9]
  MT1104: thiolase [K00626; EC 2.3.1.9]
  phbA (MT1365): acetyl-CoA acetyltransferase [K00626; EC 2.3.1.9]
  MT3623: nonspecific lipid-transfer protein [K00626; EC 2.3.1.9]
  dctA (MT2519): C4-dicarboxylate transport protein [K11103]
  MT3777: transcriptional regulator, Crp/Fnr family [K10914]
  cydA (MT1659): cytochrome d ubiquinol oxidase, subunit I [K00425; EC 7.1.1.7]
  cydB (MT1658): cytochrome d ubiquinol oxidase, subunit II [K00426; EC 7.1.1.7]
  ptpA (MT2293): protein tyrosine phosphatase [K25307; EC 3.1.3.48]
  celA (MT0067): cellulase [K01179; EC 3.2.1.4]
  MT1122: cellulase-related protein [K01179; EC 3.2.1.4]
  MT3650: thiolase [K00626; EC 2.3.1.9]
  MT3660: thiolase [K00626; EC 2.3.1.9]
